143387.63 (emmamglass/ProbioticsAndWomensHealth): Butanoate metabolism
Organism: Fusobacterium necrophorum subsp. funduliforme
8 reactions and 10 genes.
The model file names no subsystems; reactions are grouped by the subsystem or pathway that their identifiers have in BiGG, VMH, KEGG or MetaCyc, so a group may be only a fragment of its pathway.
Gene identifiers with a prefix, such as fnf:BSQ88_08665, appear to be sequence matches in KEGG and can belong to other species.

1. Vinylacetyl-CoA delta3-delta2-isomerase, EC 5.3.3.3
   3-Butenoyl-CoA <-> Crotonyl-CoA  (cytosol)
   Genes: fnf:BSQ88_08665

2. Butanoyl-Coa:Phosphate Butanoyltransferase, EC 2.3.1.19
   Phosphate + Butyryl-CoA <-> Butanoylphosphate + CoA  (cytosol)
   Genes: ddf:DEFDS_1240

3. rxn02527, EC 1.1.1.-
   Butanal + NADH + H+ <-> n-Butanol + NAD  (cytosol)
   Genes: salq:SYNTR_1647 or fnf:BSQ88_04250

4. ENZRXN-201-RXN, EC 1.1.1.-
   NADPH + H+ + Butanal <-> NADP + n-Butanol  (cytosol)
   Genes: salq:SYNTR_1647 or fnf:BSQ88_04250

5. 4-Hydroxybutanoate:NAD+ oxidoreductase, EC 1.1.1.61, 1.2.1.16
   4-Oxobutanoate + NADH + H+ <-> NAD + 4-Hydroxybutanoate  (cytosol)
   Genes: fnf:BSQ88_08650

6. RXN-8889, EC 2.8.3.-
   4-Hydroxybutanoate + Acetyl-CoA <-> 4-Hydroxybutyryl-CoA + Acetate  (cytosol)
   Genes: fnf:BSQ88_08655

7. (E)-Glutaconate CoA-transferase, EC 2.8.3.12
   (S)-2-Hydroxyglutarate + Acetyl-CoA <-> 2-Hydroxyglutaryl-CoA + Acetate  (cytosol)
   Genes: fnf:BSQ88_06955 or fnf:BSQ88_06960

8. Butanoyl-CoA:acetate CoA-transferase, EC 2.8.3.8
   Acetate + Butyryl-CoA <-> Butyrate + Acetyl-CoA  (cytosol)
   Genes: fnf:BSQ88_01640 or fnf:BSQ88_01645